# Benzoate degradation - Staphylococcus aureus subsp. aureus ST228/16035 (MRSA)
KEGG pathway sauq00362
Organism: Staphylococcus aureus subsp. aureus ST228/16035 (MRSA) (Prokaryotes > Bacteria > Bacilli > Staphylococcus)
Projected from a reference pathway through KEGG orthologs, so not all of it need apply to this organism.
Class: Metabolism > Xenobiotics biodegradation and metabolism

Reactions:
Catechol => 2-Hydroxymuconate semialdehyde. Catechol + Oxygen <=> 2-Hydroxymuconate semialdehyde (R00816, EC 1.13.11.2). Catalysed by catechol 2,3-dioxygenase: SAI4T8_1018780.
3-Oxoadipyl-CoA => Succinyl-CoA + Acetyl-CoA. Succinyl-CoA + Acetyl-CoA <=> CoA + 3-Oxoadipyl-CoA (R00829, EC 2.3.1.16). Catalysed by acetyl-CoA acyltransferase: SAI4T8_1001760.
3-Hydroxypimeloyl-CoA => 3-Oxopimeloyl-CoA. 3-Hydroxypimeloyl-CoA + NAD+ <=> 3-Oxopimeloyl-CoA + NADH + H+ (R05305, EC 1.1.1.35). Catalysed by 3-hydroxyacyl-CoA dehydrogenase: SAI4T8_1001770.
3-Oxopimeloyl-CoA => Glutaryl-CoA. 3-Oxopimeloyl-CoA + CoA <=> Glutaryl-CoA + Acetyl-CoA (R05586, EC 2.3.1.16). Catalysed by acetyl-CoA acyltransferase: SAI4T8_1001760.
Glutaryl-CoA => Crotonoyl-CoA. Glutaryl-CoA + Electron-transferring flavoprotein <=> Crotonoyl-CoA + Reduced electron-transferring flavoprotein + CO2 (R02488, EC 1.3.8.6). Catalysed by glutaryl-CoA dehydrogenase: fadD (SAI4T8_1001780).
Acetoacetyl-CoA => Acetyl-CoA. 2 Acetyl-CoA <=> CoA + Acetoacetyl-CoA (R00238, EC 2.3.1.16, 2.3.1.9). Catalysed by acetyl-CoA C-acetyltransferase: SAI4T8_1002720, SAI4T8_1004450; acetyl-CoA acyltransferase: SAI4T8_1001760.
3-Sulfocatechol => 2-Hydroxymuconate. 3-Sulfocatechol + Oxygen + H2O <=> 2-Hydroxymuconate + Sulfite (R07795, EC 1.13.11.2). Catalysed by catechol 2,3-dioxygenase: SAI4T8_1018780.

Compounds on the reference map, across all species:
Pyruvate; Acetyl-CoA; Oxaloacetate; Acetaldehyde; Catechol; Succinyl-CoA; Phenol; 4-Hydroxybenzoate; Benzoate; 2,3-Dihydroxybenzoate; 3,4-Dihydroxybenzoate; Acetoacetyl-CoA; Benzoyl-CoA; Glutaryl-CoA; Hydroquinone; 3-Hydroxybenzoate; 2-Hydroxy-2,4-pentadienoate; 2,5-Dihydroxybenzoate; 2-Hydroxymuconate semialdehyde; 3-Oxoadipate; Crotonoyl-CoA; Pimeloyl-CoA; (S)-3-Hydroxybutanoyl-CoA; 3-Carboxy-cis,cis-muconate; 2-Carboxy-2,5-dihydro-5-oxofuran-2-acetate; Benzene; Resorcinol; 2-Maleylacetate; 3-Oxoadipyl-CoA; Glutaconyl-1-CoA; cis,cis-Muconate; 2-Hydroxymuconate; 4-Methoxybenzoate; Benzene-1,2,4-triol; 4-Hydroxybenzoyl-CoA; gamma-Oxalocrotonate; 2-Oxo-2,3-dihydrofuran-5-acetate; 4-Hydroxy-2-oxopentanoate; 2-Pyrone-4,6-dicarboxylate; 3-Hydroxy-cis,cis-muconate; 4-Oxocyclohexanecarboxylate; cis-1,2-Dihydrobenzene-1,2-diol; 4-Carboxy-4-hydroxy-2-oxoadipate; (1E,3E)-4-Hydroxybuta-1,3-diene-1,2,4-tricarboxylate; trans-4-Hydroxycyclohexanecarboxylate; (1E)-4-Oxobut-1-ene-1,2,4-tricarboxylate; 3-Carboxy-2-hydroxymuconate semialdehyde; 4-Carboxy-2-hydroxymuconate semialdehyde; 3-Carboxy-2,5-dihydro-5-oxofuran-2-acetate; 2-Hydroxy-2-hydropyrone-4,6-dicarboxylate; Parapyruvate; 4-Methylene-2-oxoglutarate; (1R,6S)-1,6-Dihydroxycyclohexa-2,4-diene-1-carboxylate; Cyclohexa-1,5-diene-1-carbonyl-CoA; 2-Aminobenzenesulfonate; 3-Sulfocatechol; 3-Hydroxypimeloyl-CoA; 3-Oxopimeloyl-CoA; 6-Carboxyhex-2-enoyl-CoA; 6-Hydroxycyclohex-1-ene-1-carbonyl-CoA; Cyclohexa-2,5-diene-1-carbonyl-CoA; Cyclohexa-1,4-diene-1-carbonyl-CoA; Cyclohex-1-ene-1-carbonyl-CoA; 2-Hydroxycyclohexane-1-carbonyl-CoA; 2-Oxocyclohexane-1-carbonyl-CoA; 6-Oxocyclohex-1-ene-1-carbonyl-CoA; Cyclohexane-1-carboxylate; Cyclohexane-1-carbonyl-CoA; 5-Carboxy-2-pentenoyl-CoA; (S)-5-Oxo-2,5-dihydrofuran-2-acetate; 3,4-Didehydroadipyl-CoA; 3,4-Didehydroadipyl-CoA semialdehyde; 2,3-Epoxy-2,3-dihydrobenzoyl-CoA; 2,6-Dihydroxybenzoate; cis-4-Hydroxycyclohexane-1-carboxylate; 4-Oxocyclohex-2-ene-1-carboxylate; 4-Oxocyclohex-2,5-dienecarboxylate

Related pathways:
Glycolysis / Gluconeogenesis; Citrate cycle (TCA cycle); Tyrosine metabolism; Phenylalanine metabolism; Folate biosynthesis
